AGORA2 Proteus mirabilis HI4320: Xenobiotics metabolism
Organism: Proteus mirabilis HI4320
31 reactions and 20 genes.
Reactions are grouped by the subsystem they have in other AGORA2 strains.

reaction | equation | compartment | EC | gene rule | PMID
APOR: alcophosphamide:NAD+ oxidoreductase | Aldophosphamide + H+ + NADH <=> Alcophosphamide + NAD+ | cytoplasm | - | yiaY [WP_004244521.1] or PMI_RS13390 [WP_012368485.1] or PMI_RS13905 [WP_012368518.1] or yiaY [PMI_RS03235] or adhE [PMI_RS07195] | -
CBZALDDH: 2-carboxybenzaldehyde dehydrogenase | H2O + NAD+ + o-Formylbenzoic acid <=> 2 H+ + NADH + Phthalate | cytoplasm | - | PMI_RS08780 [WP_004243737.1] or asd [WP_004249769.1] or asd [PMI_RS15520] | -
CDHOFAL: 2-chloro-2,5-dihydro-5-oxofuran-2-acetate lyase | H+ + 2,3,5-Trichloro-cis,cis-muconate <=> Hydrochloric Acid + 2,5-Dichloro-carboxymethylenebut-2-en-4-olide | cytoplasm | - | PMI_RS16320 [WP_004246931.1] | -
CLMCI: 3-Chloro-cis,cis-muconate cycloisomerisation | 3-Chloro-cis,cis-muconate + H+ <=> Hydrochloric Acid + 4-Carboxymethylenebut-2-en-4-olide | cytoplasm | - | PMI_RS16320 [WP_004246931.1] | -
DCMS: 2,5-Dichloro-cis,cis-muconate synthase | Hydrochloric Acid + trans-2-Chlorodienelactone <=> 2,5-Dichloro-cis,cis-muconate + H+ | cytoplasm | - | PMI_RS16320 [WP_004246931.1] | -
DCMTHCL: Dichloromethane chloride-lyase (chloride-hydrolysing) | Dichloromethane + H2O <=> 2 Hydrochloric Acid + formaldehyde | cytoplasm | - | PMI_RS16585 or cyaB [WP_012367827.1] or PMI_RS11670 or PMI_RS16585 [WP_004246330.1] or cyaB [PMI_RS04875] or PMI_RS11670 [WP_004245571.1] | -
FALDOR: formaldehyde:NAD+ oxidoreductase (mycothiol-formylating) | formaldehyde + Mycothiol + NAD+ <=> H+ + NADH + S-Formylmycothiol | cytoplasm | - | PMI_RS08780 [WP_004243737.1] or asd [WP_004249769.1] or asd [PMI_RS15520] | -
CLPOR: cis-3-Chloro-2-propene-1-ol:NAD+ oxidoreductase | cis-3-Chloro-2-propene-1-ol + NAD+ <=> cis-3-Chloroallyl aldehyde + H+ + NADH | cytoplasm | - | PMI_RS13390 [WP_012368485.1] or PMI_RS13905 [WP_012368518.1] or yiaY [PMI_RS03235] or yiaY [WP_004244521.1] or adhE [PMI_RS07195] | -
DOFCAH: 5-deoxy-5-fluorocytidine aminohydrolase | 5-Deoxy-5-fluorocytidine + H2O + H+ <=> 5-Deoxy-5-fluorouridine + Ammonium | cytoplasm | - | folD [PMI_RS10620] | -
FDOUPT: ATP:5-fluorodeoxyuridine 5-phosphotransferase | 5-Fluorodeoxyuridine + ATP <=> 5-Fluorodeoxyuridine monophosphate + ADP | cytoplasm | - | cysC [WP_004244354.1] | -
FMLL: 5-fluoromuconolactone lyase (decyclizing) | 2-Fluoro-cis,cis-muconate + H+ <=> 5-Fluoromuconolactone | cytoplasm | - | PMI_RS16320 [WP_004246931.1] | -
FUMNPRT: 5-fluorouridine monophosphate:diphosphate phospho-alpha-D-ribosyl-transferase | 5-Fluorouracil + H+ + 5-Phospho-alpha-D-ribose 1-diphosphate <=> 5-Fluorouridine monophosphate + Diphosphate | cytoplasm | - | purF [PMI_RS08745] or purF [WP_004243730.1] | -
GEMPPT: ATP:guanidinoethyyl-methyl-phosphate phosphotransferase | ATP + Guanidinoethyl methyl phosphate <=> ADP + H+ + N-Phosphoguanidinoethyl methyl phosphate | cytoplasm | - | ppk1 [PMI_RS07690] | -
HMR_7038: Trichloroethanol:NAD+ Oxidoreductase | Chloral Hydrate + H+ + NADH => Trichloroethanol + H2O + NAD+ | cytoplasm | 1.1.1.1 | yiaY [WP_004244521.1] or PMI_RS13905 [WP_012368518.1] or PMI_RS13390 [WP_012368485.1] or yiaY [PMI_RS03235] or adhE [PMI_RS07195] | -
HMSALDOR: 4-Hydroxymethylsalicylaldehyde: NAD+ Oxidoreductase | 2-Hydroxy-4-hydroxymethyl-benzaldehyde + H2O + NAD+ <=> 4-Hydroxymethylsalicylate + 2 H+ + NADH | cytoplasm | - | asd [PMI_RS15520] or PMI_RS08780 [WP_004243737.1] or asd [WP_004249769.1] | -
HNALDOR: 1-Hydroxy-2-naphthaldehyde: NAD+ Oxidoreductase | 1-Hydroxy-2-naphthaldehyde + H2O + NAD+ <=> 1-Hydroxy-2-naphthoate + 2 H+ + NADH | cytoplasm | - | asd [PMI_RS15520] or PMI_RS08780 [WP_004243737.1] or asd [WP_004249769.1] | -
HOCHCCOAH: 2-hydroxy-6-oxocyclohexane-1-carbonyl-CoA hydrolase (decyclizing) | 6-Oxo-2-hydroxycyclohexane-1-carboxyl-CoA + H2O <=> 3-Hydroxypimelyl-CoA + H+ | cytoplasm | - | fghA [WP_004252226.1] or fghA [PMI_RS02215] | -
HPTHOOR: 4-hydroxy-5-phenyltetrahydro-1,3-oxazin-2-one:NAD+ oxidoreductase | 4-Hydroxy-5-phenyltetrahydro-1,3-oxazin-2-one + NAD+ <=> 5-Phenyl-1,3-oxazinane-2,4-dione + H+ + NADH | cytoplasm | - | adhE [PMI_RS07195] or yiaY [WP_004244521.1] or PMI_RS13390 [WP_012368485.1] or PMI_RS13905 [WP_012368518.1] or yiaY [PMI_RS03235] | -
IPBET: 3-Isopropylbut-3-enoyl-CoA thioesterase | 3-Isopropylbut-3-enoyl-CoA + H2O <=> 3-Isopropylbut-3-enoic acid + CoA + 2 H+ | cytoplasm | - | fghA [WP_004252226.1] or fghA [PMI_RS02215] | -
KCHCCOAH: 2-Ketocyclohexane-1-carboxyl-CoA Hydrolase | 2-Oxocyclohexane-1-carbonyl-CoA + H2O <=> 2 H+ + Pimeloyl-CoA | cytoplasm | - | fghA [PMI_RS02215] or fghA [WP_004252226.1] | -
MDOCPPT: ATP:5-methyldeoxycytidine-5-phosphate phosphotransferase | ATP + Deoxy-5-methylcytidylate <=> 5-Methyldeoxycytidine diphosphate + ADP | cytoplasm | - | pyrH [WP_004245471.1] | -
MSALDOR: 3-Methylsalicylaldehyde: NAD+ Oxidoreductase | H2O + 2-Hydroxy-3-methylbenzaldehyde + NAD+ <=> 3-Methylsalicylate + 2 H+ + NADH | cytoplasm | - | asd [WP_004249769.1] or PMI_RS08780 [WP_004243737.1] or asd [PMI_RS15520] | -
NPTHALDOR: 1-Naphthaldehyde: NAD+ Oxidoreductase | 1-Naphthaldehyde + H2O + NAD+ <=> alpha-Naphthoic acid + 2 H+ + NADH | cytoplasm | - | asd [WP_004249769.1] or PMI_RS08780 [WP_004243737.1] or asd [PMI_RS15520] | -
NPTHLTOR: 2-Naphthaldehyde: NAD+ Oxidoreductase | 2-Naphthaldehyde + H2O + NAD+ <=> beta-Naphthoic acid + 2 H+ + NADH | cytoplasm | - | asd [PMI_RS15520] or PMI_RS08780 [WP_004243737.1] or asd [WP_004249769.1] | -
PENTAMH: Pentanamide amidohydrolase | H2O + Pentanamide <=> Valeric Acid + Ammonium | cytoplasm | - | PMI_RS17700 [WP_012368798.1] | -
POXNH: Paraoxon Hydrolase | H2O + Paraoxon <=> 4-nitrophenolate + Diethylphosphoric acid + H+ | cytoplasm | - | phnX [PMI_RS15240] or phnX [WP_012368613.1] | -
PTHNH: Parathion Hydrolase | H2O + Parathion <=> 4-nitrophenolate + Diethylthiophosphoric acid + H+ | cytoplasm | - | phnX [PMI_RS15240] or phnX [WP_012368613.1] | -
PPDMCOR: 2-phenyl-1,3-propanediol monocarbamate:NAD+ oxidoreductase | 2-Phenyl-1,3-propanediol monocarbamate + NAD+ <=> 3-Carbamoyl-2-phenylpropionaldehyde + H+ + NADH | cytoplasm | - | adhE [PMI_RS07195] or yiaY [WP_004244521.1] or yiaY [PMI_RS03235] or PMI_RS13905 [WP_012368518.1] or PMI_RS13390 [WP_012368485.1] | -
TCLPOR: trans-3-Chloro-2-propene-1-ol:NAD+ oxidoreductase | NAD+ + trans-3-Chloro-2-propene-1-ol <=> H+ + NADH + trans-3-Chloroallyl aldehyde | cytoplasm | - | yiaY [PMI_RS03235] or PMI_RS13905 [WP_012368518.1] or PMI_RS13390 [WP_012368485.1] or yiaY [WP_004244521.1] or adhE [PMI_RS07195] | -
TIMNPOR: 6-thioinosine 5-monophosphate:NAD+ oxidoreductase | 6-Thioinosine 5-monophosphate + H2O + NAD+ <=> 6-Thioxanthine 5-monophosphate + H+ + NADH | cytoplasm | - | guaB [WP_004243391.1] | -
VMCNPT: ATP:viomycin O-phosphotransferase | ATP + Viomycin <=> ADP + H+ + O-Phosphoviomycin | cytoplasm | - | PMI_RS13555 or PMI_RS13555 [WP_004245908.1] | -